AGORA2 Enterococcus faecium E1575: Vitamin B12 metabolism
Organism: Enterococcus faecium E1575
6 reactions.

1. Cobinamide adenyltransferase (CBIAT), EC 2.5.1.17
   ATP + Cobinamide + proton ⇌ Adenosyl cobinamide + triphosphate(5-)  (cytosol)
   MetaNetX MNXR81868

2. Adenosyl cobinamide kinase (ADOCBIK), EC 2.7.1.156
   Adenosyl cobinamide + ATP → Adenosyl cobinamide phosphate + ADP + proton  (cytosol)
   MetaNetX MNXR81559

3. Adenosyl cobinamide phosphate guanyltransferase (ACBIPGT), EC 2.7.1.156
   Adenosyl cobinamide phosphate + GTP + proton → Adenosine-GDP-cobinamide + Diphosphate  (cytosol)
   MetaNetX MNXR356

4. Adenosylcobalamin 5-phosphate synthase (ADOCBLS), EC 3.1.3.73
   Adenosine-GDP-cobinamide + N1-(alpha-D-ribosyl)-5,6-dimethylbenzimidazole → Adenosylcobalamin + GMP + proton  (cytosol)
   MetaNetX MNXR81563

5. Oxygen Independent coproporphyrinogen-III oxidase (CPPPGO2), EC 1.3.99.22
   2 S-Adenosyl-L-methionine + Coproporphyrinogen III → 2 Carbon dioxide + 2 5-Deoxyadenosine + 2 L-methionine + Protoporphyrinogen IX  (cytosol)
   MetaNetX MNXR1273

6. alpha-ribazole 5-phosphate phosphatase (RZ5PP), EC 3.1.3.-
   N1-(5-Phospho-alpha-D-ribosyl)-5,6-dimethylbenzimidazole + Water → hydrogenphosphate + N1-(alpha-D-ribosyl)-5,6-dimethylbenzimidazole  (cytosol)
   MetaNetX MNXR4671